TETRAHYDROBIOPTERIN METABOLISM in Blautia obeum ATCC 29174
Subsystem of Blautia obeum ATCC 29174 (cgj-tang/MAMBO_MCMC_run), a genome-scale metabolic model of Blautia obeum ATCC 29174. It holds 3 reactions and 3 genes.
The model file names no subsystems; reactions are grouped by the subsystem or pathway that their identifiers have in BiGG, VMH, KEGG or MetaCyc, so a group may be only a fragment of its pathway.

1. GTP 7,8-8,9-dihydrolase Folate biosynthesis EC:3.5.4.16 (r0120)
   GTP + H2O => Formamidopyrimidine nucleoside triphosphate  (cytosol)
   Genes: g.1354.peg.2577 [g362] or g.1354.peg.1954 [g62] or g.1354.peg.1514 [g63]

2. 2-Amino-4-hydroxy-6-(erythro-1,2,3-trihydroxypropyl) dihydropteridine triphosphate 7,8-8,9-dihydrolase Folate biosynthesis EC:3.5.4.16 (r0708)
   7,8-dihydroneopterin 3'-triphosphate(4-) + H2O => 2,5-Diamino-6-(5-triphosphoryl-3,4-trihydroxy-2-oxopentyl)- amino-4-oxopyrimidine  (cytosol)
   Genes: g.1354.peg.2577 [g362] or g.1354.peg.1954 [g62] or g.1354.peg.1514 [g63]

3. GTP 7,8-8,9-dihydrolase Folate biosynthesis EC:3.5.4.16 (r0777)
   2,5-Diaminopyrimidine nucleoside triphosphate => 2,5-Diamino-6-(5-triphosphoryl-3,4-trihydroxy-2-oxopentyl)- amino-4-oxopyrimidine  (cytosol)
   Genes: g.1354.peg.2577 [g362] or g.1354.peg.1954 [g62] or g.1354.peg.1514 [g63]

Genes: g.1354.peg.2577, g.1354.peg.1954, g.1354.peg.1514